Fructose and mannose metabolism in an organism or community that the file does not name
Subsystem of EaedisUSNM41457 (maureencarey/paradigm), a genome-scale metabolic model of an organism or community that the file does not name. It holds 3 reactions and 2 genes.
The model file names no subsystems; reactions are grouped by the subsystem or pathway that their identifiers have in BiGG, VMH, KEGG or MetaCyc, so a group may be only a fragment of its pathway.

1. Mannose 1 phosphate guanylyltransferase, EC 2.7.7.13
   GTP + H+ + D-Mannose 1-phosphate => GDP-D-mannose + Diphosphate  (cytoplasm)
   Genes: EDEG_00763-t26_1-p1
   Rhea 15232, 15230; KEGG R00885; MetaNetX MNXR101375

2. D sorbitol reductase, EC 1.1.1.21
   D-Glucose + H+ + Nicotinamide adenine dinucleotide phosphate - reduced => Nicotinamide adenine dinucleotide phosphate + D-Sorbitol  (cytoplasm)
   Genes: EDEG_00057-t26_1-p1
   MetaNetX MNXR104286

3. D Fructose 1 phosphate D glyceraldehyde 3 phosphate lyase, EC 4.1.2.13
   D-Fructose 1-phosphate => Dihydroxyacetone phosphate + D-Glyceraldehyde  (cytoplasm)
   Rhea 30853, 30852; KEGG R02568; MetaNetX MNXR99460